One subsystem of Gut microbiome atlas model msp_0048, a genome-scale metabolic model of [Eubacterium] sp. CAG:38 (metagenomic species pangenome msp_0048): 6 reactions.
The model file names no subsystems; reactions are grouped by the subsystem or pathway that their identifiers have in BiGG, VMH, KEGG or MetaCyc, so a group may be only a fragment of its pathway.

1. Ammonia:(acceptor) oxidoreductase, EC 1.7.1.10, 1.7.99.1
   NADH + 2 H+ + Hydroxylamine → H2O + NAD + NH3  (cytosol)

2. Nitrile aminohydrolase, EC 3.5.5.1, 3.5.5.2, 3.5.5.5, 3.5.5.7
   2 H2O + R-CN ⇌ NH3 + Carboxylic acid  (cytosol)

3. ATP:carbamate phosphotransferase, EC 2.7.2.2
   ADP + Carbamoylphosphate → ATP + H+ + Carbamate  (cytosol)

4. ammonium-hydroxide:NADP+ oxidoreductase, EC 1.7.1.4
   H2O + 3 NAD + NH4OH → 3 NADH + 3 H+ + Nitrite  (cytosol)

5. Ferrocytochrome-c:oxygen oxidoreductase, EC 1.7.2.1
   2 H+ + Nitrite + Cytochrome c2+ → H2O + Cytochrome c3+ + NO  (cytosol)

6. ethylnitronate:oxygen 2-oxidoreductase (nitrite-forming), EC 1.13.12.16
   O2 + FMNH2 + Ethylnitronate → H2O + FMN + Acetaldehyde + Nitrite  (cytosol)

Subsystem: Nitrogen metabolism